487521.10 (emmamglass/ProbioticsAndWomensHealth): Terpenoid backbone biosynthesis
Organism: Mycobacterium intracellulare ATCC 13950
19 reactions and 15 genes.
The model file names no subsystems; reactions are grouped by the subsystem or pathway that their identifiers have in BiGG, VMH, KEGG or MetaCyc, so a group may be only a fragment of its pathway.
Gene identifiers with a prefix, such as xom:XOO0023, appear to be sequence matches in KEGG and can belong to other species.

1. Protein-S Isoprenylcysteine O-Methyltransferase, EC 2.1.1.100
   Protein C-terminal S-farnesyl-L-cysteine + S-Adenosyl-L-methionine ⇌ Protein C-terminal S-farnesyl-L-cysteine methyl ester + S-Adenosyl-homocysteine  (cytosol)
   Genes: xom:XOO0023 or xtn:FD63_00170

2. Cdp-Me Kinase, EC 2.7.1.148
   4--cytidine5-diphospho-2-C-methyl-D-erythritol + ATP ⇌ 2-phospho-4--cytidine5-diphospho-2-C-methyl-D-erythritol + ADP + H+  (cytosol)
   Genes: mit:OCO_10330

3. 1-Deoxy-D-xylulose-5-phosphate isomeroreductase, EC 1.1.1.267
   2-C-methyl-D-erythritol4-phosphate + NADP ⇌ 1-deoxy-D-xylulose5-phosphate + NADPH + H+  (cytosol)
   Genes: psim:KR76_10670 or mmm:W7S_17785

4. (E)-4-hydroxy-3-methylbut-2-en-1-yl-diphosphate:oxidized ferredoxin, EC 1.17.7.1
   2-C-methyl-D-erythritol2-4-cyclodiphosphate + 2 H+ + 2 Reducedferredoxin ⇌ H2O + 1-Hydroxy-2-methyl-2-butenyl 4-diphosphate + 2 Oxidizedferredoxin  (cytosol)
   Genes: mit:OCO_35540

5. (E)-4-hydroxy-3-methylbut-2-en-1-yl diphosphate reductase, EC 1.17.1.2
   1-Hydroxy-2-methyl-2-butenyl 4-diphosphate + NADH + H+ → H2O + NAD + DMAPP  (cytosol)
   Genes: mtho:MOTHE_c13140 or mit:OCO_11380

6. Isopentenylpyrophosphate Isomerase, EC 5.3.3.2
   Isopentenyldiphosphate ⇌ DMAPP  (cytosol)
   Genes: mit:OCO_37190

7. (2E,6E)-farnesyl diphosphate synthetase, EC 2.5.1.1
   Isopentenyldiphosphate + DMAPP → PPi + H+ + Geranyldiphosphate  (cytosol)
   Genes: mid:MIP_05613 or myo:OEM_20780

8. Z-farnesyl diphosphate synthase, EC 2.5.1.68
   Geranyldiphosphate + Isopentenyldiphosphate → PPi + H+ + (2Z,6E)-Farnesyl diphosphate  (cytosol)
   Genes: mit:OCO_11180

9. (2Z,6E)-farnesyl-diphosphate:isopentenyl-diphosphate farnesylcistransferase (adding 7 isopentenyl units), EC 2.5.1.86
   7 Isopentenyldiphosphate + (2Z,6E)-Farnesyl diphosphate → (2Z,6Z,10Z,14Z,18Z,22Z,26Z,30Z,34E)-Decaprenyl diphosphate + 7 PPi + 7 H+  (cytosol)
   Genes: mit:OCO_20180

10. (2E,6E)-farnesyl diphosphate synthase, EC 2.5.1.10
   Isopentenyldiphosphate + Geranyldiphosphate → PPi + H+ + Farnesyldiphosphate  (cytosol)
   Genes: mid:MIP_05613 or myo:OEM_20780

11. Heppp Synthase, EC 2.5.1.30
   4 Isopentenyldiphosphate + Farnesyldiphosphate → all-trans-Heptaprenyl diphosphate + 4 PPi + 4 H+  (cytosol)
   Genes: mit:OCO_44650

12. Trans,Trans-Farnesyl-Diphosphate:Isopentenyl-Diphosphate Farnesyltranstransferase, EC 2.5.1.29
   Isopentenyldiphosphate + Farnesyldiphosphate → PPi + H+ + Geranylgeranyl diphosphate  (cytosol)
   Genes: mid:MIP_05613 or myo:OEM_20780

13. Undecaprenyl diphosphate synthase, EC 2.5.1.31
   8 Isopentenyldiphosphate + Farnesyldiphosphate → 8 PPi + 8 H+ + Bactoprenyl diphosphate  (cytosol)

14. (E)-4-hydroxy-3-methylbut-2-en-1-yl diphosphate reductase, EC 1.17.1.2
   NADPH + H+ + 1-Hydroxy-2-methyl-2-butenyl 4-diphosphate → H2O + NADP + Isopentenyldiphosphate  (cytosol)
   Genes: mtho:MOTHE_c13140 or mit:OCO_11380

15. 2-C-methyl-D-erythritol 2,4-cyclodiphosphate synthase, EC 4.6.1.12
   CMP + 2-C-methyl-D-erythritol2-4-cyclodiphosphate → 2-phospho-4--cytidine5-diphospho-2-C-methyl-D-erythritol  (cytosol)
   Genes: mit:OCO_04810

16. ATP:(R)-mevalonate 5-phosphotransferase, EC 2.7.1.36
   Mevalonic acid + ATP ⇌ 5-phosphomevalonate + ADP + H+  (cytosol)

17. ATP:(R)-5-phosphomevalonate phosphotransferase, EC 2.7.4.2
   ATP + H+ + 5-phosphomevalonate ⇌ 5-diphosphomevalonate + ADP  (cytosol)

18. Atp:(R)-5-Diphosphomevalonate Carboxy-Lyase (Adding Atp; Isopentenyl-Diphosphate-Forming), EC 4.1.1.33
   5-diphosphomevalonate + ATP → Isopentenyldiphosphate + ADP + Phosphate + CO2  (cytosol)

19. (R)-Mevalonate:NAD+ oxidoreductase (CoA-acetylating), EC 1.1.1.88
   Mevalonic acid + 2 NAD + CoA ⇌ 2 NADH + 2 H+ + HMG-CoA  (cytosol)

Genes: mit:OCO_20180, mit:OCO_37190, mit:OCO_44650, xom:XOO0023, xtn:FD63_00170, mit:OCO_10330, mit:OCO_11180, mid:MIP_05613, myo:OEM_20780, mtho:MOTHE_c13140, mit:OCO_11380, psim:KR76_10670, mmm:W7S_17785, mit:OCO_35540, mit:OCO_04810